One subsystem of Lactobacillus paracasei subsp. paracasei Lpp37 (Tjmoutinho/Lactobacillus), a genome-scale metabolic model of Lacticaseibacillus paracasei subsp. paracasei Lpp37: 3 reactions and 4 genes.
The model file names no subsystems; reactions are grouped by the subsystem or pathway that their identifiers have in BiGG, VMH, KEGG or MetaCyc, so a group may be only a fragment of its pathway.

- ATP + Acetate <=> ADP + Acetylphosphate in the cytosol. ATP:acetate phosphotransferase (EC 2.7.2.1, 2.7.2.15), encoded by 1256210_._3_._peg_._1633 or 1256210_._3_._peg_._2462.
- Phosphate + Acetyl-CoA <=> CoA + Acetylphosphate in the cytosol. acetyl-CoA:phosphate acetyltransferase (EC 2.3.1.8), encoded by 1256210_._3_._peg_._251.
- L-Arginine + Taurine <=> Ornithine + Taurocyamine in the cytosol. L-arginine:taurine amidinotransferase (EC 2.1.4.1), encoded by 1256210_._3_._peg_._2251.

Genes: 1256210_._3_._peg_._1633, 1256210_._3_._peg_._2462, 1256210_._3_._peg_._2251, 1256210_._3_._peg_._251

Subsystem: Taurine and hypotaurine metabolism